PC (cumbof/muODE): adenine and adenosine salvage I
Organism: an organism or community that the file does not name
15 reactions and 2 genes.

reaction | equation | compartment | EC | gene rule | PMID
Adenosine:phosphate alpha-D-ribosyltransferase | Phosphate + Adenosine <=> Adenine + Ribose 1-phosphate | cytosol | 2.4.2.1 | CP102288_1_2781 | -
AMP:diphosphate phospho-D-ribosyltransferase | PRPP + Adenine => H+ + AMP + PPi | cytosol | 2.4.2.7 | CP102288_1_2410 | -
Deoxyadenosine:orthophosphate ribosyltransferase | Phosphate + Deoxyadenosine <=> Adenine + deoxyribose-1-phosphate | cytosol | 2.4.2.1 | CP102288_1_2781 | -
Deoxyguanosine:orthophosphate ribosyltransferase | Phosphate + Deoxyguanosine <=> Guanine + deoxyribose-1-phosphate | cytosol | 2.4.2.1 | CP102288_1_2781 | -
GMP:diphosphate 5-phospho-alpha-D-ribosyltransferase | PRPP + Guanine => H+ + PPi + GMP | cytosol | 2.4.2.22 | CP102288_1_2410 | -
guanosine:phosphate alpha-D-ribosyltransferase | Phosphate + Guanosine <=> Ribose 1-phosphate + Guanine | cytosol | 2.4.2.1 | CP102288_1_2781 | -
inosine:phosphate alpha-D-ribosyltransferase | Phosphate + Inosine <=> Ribose 1-phosphate + HYXN | cytosol | 2.4.2.1 | CP102288_1_2781 | -
Deoxyinosine:orthophosphate ribosyltransferase | Phosphate + Deoxyinosine <=> HYXN + deoxyribose-1-phosphate | cytosol | 2.4.2.1 | CP102288_1_2781 | -
deoxyuridine:orthophosphate 2-deoxy-D-ribosyltransferase | Phosphate + Deoxyuridine <=> Uracil + deoxyribose-1-phosphate | cytosol | 2.4.2.1 | CP102288_1_2781 | -
purine-nucleoside:phosphate ribosyltransferase | Phosphate + Nebularine <=> Ribose 1-phosphate + Purine | cytosol | 2.4.2.1 | CP102288_1_2781 | -
N-Ribosylnicotinamide:orthophosphate ribosyltransferase | Phosphate + N-Ribosylnicotinamide => H+ + Ribose 1-phosphate + Nicotinamide | cytosol | 2.4.2.1 | CP102288_1_2781 | -
Nicotinate D-ribonucleoside:orthophosphate ribosyltransferase | Phosphate + Nicotinate D-ribonucleoside => H+ + Ribose 1-phosphate + Niacin | cytosol | 2.4.2.1 | CP102288_1_2781 | -
Xanthosine:orthophosphate ribosyltransferase | Phosphate + Xanthosine => Ribose 1-phosphate + XAN | cytosol | 2.4.2.1 | CP102288_1_2781 | -
1-(5'-Phosphoribosyl)-5-amino-4-imidazolecarboxamide:pyrophosphate phosphoribosyltransferase | PRPP + 5-Amino-4-imidazolecarboxyamide => H+ + PPi + AICAR | cytosol | 2.4.2.7 | CP102288_1_2410 | -
adenine phosphoribosyltransferase | H+ + PPi + AICAR <=> PRPP + C04051 | cytosol | 2.4.2.7 | CP102288_1_2410 | -

Genes: CP102288_1_2410, CP102288_1_2781